Cardiolipin Biosynthesis CL(i-15:0/i-19:0/i-19:0/24:0) (PW613195)

Organism: Bos taurus
Category: Metabolic
Propagated by homology from PW496280

Summary:
Cardiolipin (CL) is an important component of the inner mitochondrial membrane where it constitutes about 20% of the total lipid composition. It is essential for the optimal function of numerous enzymes that are involved in mitochondrial energy metabolism (Wikipedia). Cardiolipin biosynthesis occurs mainly in the mitochondria, but there also exists an alternative synthesis route for CDP-diacylglycerol that takes place in the endoplasmic reticulum. This second route may supplement this pathway. All membrane-localized enzymes are coloured dark green in the image. First, dihydroxyacetone phosphate (or glycerone phosphate) from glycolysis is used by the cytosolic enzyme glycerol-3-phosphate dehydrogenase [NAD(+)] to synthesize sn-glycerol 3-phosphate. Second, the mitochondrial outer membrane enzyme glycerol-3-phosphate acyltransferase esterifies an acyl-group to the sn-1 position of sn-glycerol 3-phosphate to form 1-acyl-sn-glycerol 3-phosphate (lysophosphatidic acid or LPA). Third, the enzyme 1-acyl-sn-glycerol-3-phosphate acyltransferase converts LPA into phosphatidic acid (PA or 1,2-diacyl-sn-glycerol 3-phosphate) by esterifying an acyl-group to the sn-2 position of the glycerol backbone. PA is then transferred to the inner mitochondrial membrane to continue cardiolipin synthesis. Fourth, magnesium-dependent phosphatidate cytidylyltransferase catalyzes the conversion of PA into CDP-diacylglycerol. Fifth, CDP-diacylglycerol--glycerol-3-phosphate 3-phosphatidyltransferase synthesizes phosphatidylglycerophosphate (PGP). Sixth, phosphatidylglycerophosphatase and protein-tyrosine phosphatase dephosphorylates PGP to form phosphatidylglycerol (PG). Last, cardiolipin synthase catalyzes the synthesis of cardiolipin by transferring a phosphatidyl group from a second CDP-diacylglycerol to PG. It requires a divalent metal cation cofactor.

Reactions among these elements:
1. Dihydroxyacetone phosphate + NADH => Glycerol 3-phosphate + NAD; catalyst: Glycerol-3-phosphate dehydrogenase [NAD(+)], cytoplasmic (GPD1)
2. Isopentadecanoyl-CoA + Glycerol 3-phosphate => Coenzyme A + LysoPA(i-15:0/0:0); catalyst: Glycerol-3-phosphate acyltransferase

Proteins:
Glycerol-3-phosphate dehydrogenase [NAD(+)], cytoplasmic (GPD1, Q5EA88); Glycerol-3-phosphate dehydrogenase [NAD(+)], cytoplasmic (GPD1, Q2HJE6); Phosphatidate cytidylyltransferase 2 (CDS2, A0JNC1); CDP-diacylglycerol--glycerol-3-phosphate 3-phosphatidyltransferase, mitochondrial (PGS1, Q2KJ28); Glycerol-3-phosphate acyltransferase; 1-Acyl-sn-glycerol-3-phosphate acyltransferase epsilon; Phosphatidylglycerophosphatase and protein-tyrosine phosphatase 1; Cardiolipin synthase

Genes in the diagram:
GPAM, AGPAT4, PTPMT1, CRLS1

Metabolites:
CDP-DG(i-15:0/i-19:0); Coenzyme A; Cytidine monophosphate; Cytidine triphosphate; Dihydroxyacetone phosphate; Glycerol 3-phosphate; Hydrogen Ion; Isononadecanoyl-CoA; Isopentadecanoyl-CoA; LysoPA(i-15:0/0:0); NAD; NADH; PG(16:0/16:0); Phosphate; Pyrophosphate; Water